One subsystem of ModelinRefCondition_sqdg183_9_12_15_c (bgoli/cbmpy-dev), a genome-scale metabolic model of an organism or community that the file does not name: 11 reactions.
The model file names no subsystems; reactions are grouped by the subsystem or pathway that their identifiers have in BiGG, VMH, KEGG or MetaCyc, so a group may be only a fragment of its pathway.

1. iron (II) transport via ABC system (periplasm)
   ATP [cytosol] + H2O [cytosol] + Fe2+ [periplasm] → ADP [cytosol] + H+ [cytosol] + Phosphate [cytosol] + Fe2+ [cytosol]

2. Cobalt (Co+2) ABC transporter (periplasm)
   ATP [cytosol] + H2O [cytosol] + Co2+ [cytosol] → ADP [cytosol] + H+ [cytosol] + Phosphate [cytosol] + Co2+ [periplasm]

3. sulfate transport via ABC system (periplasm), EC 3.6.3.25
   ATP [cytosol] + H2O [cytosol] + Sulfate [periplasm] → ADP [cytosol] + H+ [cytosol] + Phosphate [cytosol] + Sulfate [cytosol]

4. sodium transport out via proton antiport (cytoplasm to periplasm)
   H+ [periplasm] + Sodium [cytosol] ⇌ H+ [cytosol] + Sodium [periplasm]

5. phosphate transport via ABC system (uptake, periplasm), EC 3.6.3.27
   ATP [cytosol] + H2O [cytosol] + Phosphate [periplasm] → ADP [cytosol] + H+ [cytosol] + 2 Phosphate [cytosol]

6. ammonia ireversible transport (periplasm)
   H+ [periplasm] + Ammonium [periplasm] → H+ [cytosol] + Ammonium [cytosol]

7. calcium (Ca+2) transport out via proton antiport (periplasm)
   H+ [periplasm] + Calcium [cytosol] → H+ [cytosol] + Calcium [periplasm]

8. magnesium (+2) transport in via P-type Atpase
   ATP [cytosol] + H2O [cytosol] + magnesium [periplasm] → ADP [cytosol] + H+ [cytosol] + Phosphate [cytosol] + magnesium [cytosol]

9. molybdate transport via ABC system (periplasm), EC 3.6.3.29
   ATP [cytosol] + H2O [cytosol] + Molybdate [periplasm] → ADP [cytosol] + H+ [cytosol] + Phosphate [cytosol] + Molybdate [cytosol]

10. Zinc (Zn+2) ABC transporter (periplasm), EC 3.6.3.5
   ATP [cytosol] + H2O [cytosol] + Zinc [cytosol] → ADP [cytosol] + H+ [cytosol] + Phosphate [cytosol] + Zinc [periplasm]

11. zinc (Zn+2) transport via ABC system (periplasm), EC 3.6.3.5
   ATP [cytosol] + H2O [cytosol] + Zinc [periplasm] → ADP [cytosol] + H+ [cytosol] + Phosphate [cytosol] + Zinc [cytosol]

Subsystem: Inorganic Ion Transport and Metabolism